Mus musculus (SchroederLabWSU/ecMMU1868-TPS): Fatty acid synthesis (part 8 of 8)
Organism: Mus musculus
1091 reactions and 60 genes.

1090. HMR 2571
   15R-Hydroxy-5Z,8Z,11Z,13E,17Z-Eicosapentaenoic Acid [endoplasmic_reticulum] + H2O [endoplasmic_reticulum] + NAD+ [endoplasmic_reticulum] + 0.912804 prot_standard [cytoplasm] -> 15(S)-Hydroperoxy-Epe [endoplasmic_reticulum] + H+ [endoplasmic_reticulum] + NADH [endoplasmic_reticulum]

1091. HMR 2571 (reversible)
   15(S)-Hydroperoxy-Epe [endoplasmic_reticulum] + H+ [endoplasmic_reticulum] + NADH [endoplasmic_reticulum] + 0.912804 prot_standard [cytoplasm] -> 15R-Hydroxy-5Z,8Z,11Z,13E,17Z-Eicosapentaenoic Acid [endoplasmic_reticulum] + H2O [endoplasmic_reticulum] + NAD+ [endoplasmic_reticulum]